AGORA2 Bacillus thuringiensis serovar huazhongensis BGSC 4BD1: Pyrimidine catabolism
Organism: Bacillus thuringiensis serovar huazhongensis BGSC 4BD1
13 reactions and 10 genes.

reaction | equation | compartment | EC | gene rule | PMID
Cytosine Deaminase | cytosine + Water + proton → Ammonium + uracil | cytosol | 3.5.4.1 | BTHUR0011_RS21350 | -
Pyrimidine-Nucleoside Phosphorylase (Uracil) | hydrogenphosphate + Uridine ⇌ alpha-D-Ribose 1-phosphate + uracil | cytosol | 2.4.2.2, 2.4.2.3 | BTHUR0011_RS19095 or BTHUR0011_RS08615 | -
pyrimidine nucleoside phosphorylase cytosine | cytosine + alpha-D-Ribose 1-phosphate ⇌ Cytidine + hydrogenphosphate | cytosol | 2.4.2.2 | BTHUR0011_RS08615 or BTHUR0011_RS19095 | -
Cytidine Deaminase | Cytidine + Water + proton → Ammonium + Uridine | cytosol | 3.5.4.5 | BTHUR0011_RS20180 or BTHUR0011_RS08620 | -
DCMP Deaminase | dCMP + Water + proton ⇌ dUMP + Ammonium | cytosol | 3.5.4.12 | BTHUR0011_RS20725 | -
5-Nucleotidase (dUMP) | dUMP + Water → Deoxyuridine + hydrogenphosphate | cytosol | 3.1.3.5, 3.1.3.89 | BTHUR0011_RS14560 or BTHUR0011_RS19020 | -
NAD dependent dihydoorotic acid dehydrogenase | (S)-dihydroorotate + Nicotinamide adenine dinucleotide → proton + Nicotinamide adenine dinucleotide - reduced + Orotate | cytosol | - | 527030.3.5258_10.peg or 527030.3.5259_11.peg | -
5-Methylcytosine aminohydrolase | 5-Methylcytosine + Water + proton → Ammonium + Thymine | cytosol | 3.5.4.1 | BTHUR0011_RS21350 | -
5-Nucleotidase (UMP) | Water + UMP → hydrogenphosphate + Uridine | cytosol | 3.1.3.5 | BTHUR0011_RS14560 or BTHUR0011_RS19020 | -
5-Nucleotidase (dCMP) | dCMP + Water → Deoxycytidine + hydrogenphosphate | cytosol | 3.1.3.5, 3.1.3.89 | BTHUR0011_RS14560 or BTHUR0011_RS19020 | -
Deoxycytidine Deaminase | Deoxycytidine + Water + proton → Deoxyuridine + Ammonium | cytosol | 3.5.4.5 | BTHUR0011_RS20180 or BTHUR0011_RS08620 | -
5-Nucleotidase (CMP) | CMP + Water → Cytidine + hydrogenphosphate | cytosol | 3.1.3.5, 3.1.3.91 | BTHUR0011_RS19020 or BTHUR0011_RS14560 | -
5-Nucleotidase (dTMP) | dTMP + Water → hydrogenphosphate + Thymidine | cytosol | 3.1.3.35, 3.1.3.5, 3.1.3.89 | BTHUR0011_RS19020 or BTHUR0011_RS14560 | -